Biosynthesis of amino acids - Mycolicibacterium fluoranthenivorans
KEGG pathway mflu01230
Organism: Mycolicibacterium fluoranthenivorans (Prokaryotes > Bacteria > Actinomycetota > Mycolicibacterium)
Derived from the reference map by orthology, which does not show that the pathway is active here.
Only part of this genome's gene assignments is listed here.
Class: Pathway map

## Valine/isoleucine biosynthesis, pyruvate => valine / 2-oxobutanoate => isoleucine (module M00019, complete in this genome)
1. Pyruvate => (S)-2-Acetolactate. (S)-2-Acetolactate + CO2 <=> 2 Pyruvate (R00226, EC 2.2.1.6). Catalysed by acetolactate synthase I/III small subunit: ilvN (HZU40_15385).
2. (S)-2-Acetolactate <=> 3-Hydroxy-3-methyl-2-oxobutanoic acid (R05071, EC 1.1.1.86). Catalysed by ketol-acid reductoisomerase: ilvC (HZU40_15390).
3. 3-Hydroxy-3-methyl-2-oxobutanoic acid => (R)-2,3-Dihydroxy-3-methylbutanoate. (R)-2,3-Dihydroxy-3-methylbutanoate + NADP+ <=> 3-Hydroxy-3-methyl-2-oxobutanoic acid + NADPH + H+ (R04440, EC 1.1.1.86). Catalysed by ketol-acid reductoisomerase: ilvC.
Alternative to steps 2-3: (S)-2-Acetolactate => (R)-2,3-Dihydroxy-3-methylbutanoate. (R)-2,3-Dihydroxy-3-methylbutanoate + NADP+ <=> (S)-2-Acetolactate + NADPH + H+ (R04439, EC 1.1.1.86). Catalysed by ketol-acid reductoisomerase: ilvC.
4. (R)-2,3-Dihydroxy-3-methylbutanoate => 3-Methyl-2-oxobutanoic acid. (R)-2,3-Dihydroxy-3-methylbutanoate <=> 3-Methyl-2-oxobutanoic acid + H2O (R04441, EC 4.2.1.9). Catalysed by dihydroxy-acid dehydratase: ilvD (HZU40_05065), ilvD (HZU40_14030).
5. 3-Methyl-2-oxobutanoic acid <=> L-Valine. Reaction R01214.
6. New starting compound: 2-Oxobutanoate => (S)-2-Aceto-2-hydroxybutanoate. Pyruvate + 2-Oxobutanoate <=> (S)-2-Aceto-2-hydroxybutanoate + CO2 (R08648, EC 2.2.1.6). Catalysed by acetolactate synthase I/III small subunit: ilvN.
7. (S)-2-Aceto-2-hydroxybutanoate <=> (R)-3-Hydroxy-3-methyl-2-oxopentanoate (R05069, EC 1.1.1.86). Catalysed by ketol-acid reductoisomerase: ilvC.
8. (R)-3-Hydroxy-3-methyl-2-oxopentanoate => (R)-2,3-Dihydroxy-3-methylpentanoate. (R)-2,3-Dihydroxy-3-methylpentanoate + NADP+ <=> (R)-3-Hydroxy-3-methyl-2-oxopentanoate + NADPH + H+ (R05068, EC 1.1.1.86). Catalysed by ketol-acid reductoisomerase: ilvC.
9. (R)-2,3-Dihydroxy-3-methylpentanoate => (S)-3-Methyl-2-oxopentanoic acid. (R)-2,3-Dihydroxy-3-methylpentanoate <=> (S)-3-Methyl-2-oxopentanoic acid + H2O (R05070, EC 4.2.1.9). Catalysed by dihydroxy-acid dehydratase: ilvD.
10. (S)-3-Methyl-2-oxopentanoic acid <=> L-Isoleucine. Reaction R02199.

## Citrate cycle, first carbon oxidation, oxaloacetate => 2-oxoglutarate (module M00010, complete in this genome)
1. Oxaloacetate + Acetyl-CoA => Citrate. Citrate + CoA <=> Acetyl-CoA + H2O + Oxaloacetate (R00351, EC 2.3.3.1). Catalysed by citrate synthase: HZU40_12475, HZU40_31415.
2. Citrate => Isocitrate. Citrate <=> cis-Aconitate + H2O (R01325, EC 4.2.1.3). Catalysed by aconitate hydratase A / 2-methylisocitrate dehydratase: HZU40_18750. Then: Isocitrate <=> cis-Aconitate + H2O (R01900, EC 4.2.1.3). Catalysed by aconitate hydratase A / 2-methylisocitrate dehydratase: HZU40_18750. Alternatively: Citrate <=> Isocitrate (R01324, EC 4.2.1.3). Catalysed by aconitate hydratase A / 2-methylisocitrate dehydratase: HZU40_18750.
3. Isocitrate => 2-Oxoglutarate. Reaction R01899 then R00268 or R00267 or R00709.

## Arginine biosynthesis, ornithine => arginine (module M00844, partly present)
1. Carbamoyl phosphate + L-Ornithine => L-Citrulline. Carbamoyl phosphate + L-Ornithine <=> Orthophosphate + L-Citrulline (R01398, EC 2.1.3.3). Catalysed by ornithine carbamoyltransferase: argF (HZU40_22795).
2. L-Citrulline + L-Aspartate => N-(L-Arginino)succinate. Reaction R01954.
3. N-(L-Arginino)succinate => L-Arginine + Fumarate. N-(L-Arginino)succinate <=> Fumarate + L-Arginine (R01086, EC 4.3.2.1). Catalysed by argininosuccinate lyase: argH (HZU40_22780).

## Further reactions
L-Aspartate 4-semialdehyde => (2S,4S)-4-Hydroxy-2,3,4,5-tetrahydrodipicolinate. L-Aspartate 4-semialdehyde + Pyruvate <=> (2S,4S)-4-Hydroxy-2,3,4,5-tetrahydrodipicolinate + H2O (R10147, EC 4.3.3.7). Catalysed by 4-hydroxy-tetrahydrodipicolinate synthase: dapA (HZU40_16585).
2,3,4,5-Tetrahydrodipicolinate => N-Succinyl-2-L-amino-6-oxoheptanedioate. Succinyl-CoA + 2,3,4,5-Tetrahydrodipicolinate + H2O <=> CoA + N-Succinyl-2-L-amino-6-oxoheptanedioate (R04365, EC 2.3.1.117). Catalysed by 2,3,4,5-tetrahydropyridine-2,6-dicarboxylate N-succinyltransferase: dapD (HZU40_28590).
N-Succinyl-2-L-amino-6-oxoheptanedioate => N-Succinyl-LL-2,6-diaminoheptanedioate. N-Succinyl-LL-2,6-diaminoheptanedioate + 2-Oxoglutarate <=> N-Succinyl-2-L-amino-6-oxoheptanedioate + L-Glutamate (R04475, EC 2.6.1.17). Catalysed by acetylornithine/N-succinyldiaminopimelate aminotransferase: HZU40_22800.
O-Succinyl-L-homoserine => L-Cystathionine. O-Succinyl-L-homoserine + L-Cysteine <=> L-Cystathionine + Succinate (R03260, EC 2.5.1.48). Catalysed by cystathionine gamma-synthase: HZU40_29380.
L-Homocysteine => L-Methionine. 5-Methyltetrahydrofolate + L-Homocysteine <=> Tetrahydrofolate + L-Methionine (R00946, EC 2.1.1.13). Catalysed by 5-methyltetrahydrofolate--homocysteine methyltransferase: metH (HZU40_19370).
L-Homocysteine => L-Methionine. 5-Methyltetrahydropteroyltri-L-glutamate + L-Homocysteine <=> Tetrahydropteroyltri-L-glutamate + L-Methionine (R04405, EC 2.1.1.14). Catalysed by 5-methyltetrahydropteroyltriglutamate--homocysteine methyltransferase: metE (HZU40_07410).
N-Acetyl-L-glutamate => N-Acetyl-L-glutamate 5-phosphate. ATP + N-Acetyl-L-glutamate <=> ADP + N-Acetyl-L-glutamate 5-phosphate (R02649, EC 2.7.2.8). Catalysed by acetylglutamate kinase: argB (HZU40_22805).
N-Acetyl-L-glutamate 5-semialdehyde => N-Acetylornithine. N-Acetylornithine + 2-Oxoglutarate <=> N-Acetyl-L-glutamate 5-semialdehyde + L-Glutamate (R02283, EC 2.6.1.11). Catalysed by acetylornithine/N-succinyldiaminopimelate aminotransferase: HZU40_22800.
3-Dehydroquinate => 3-Dehydroshikimate. 3-Dehydroquinate <=> 3-Dehydroshikimate + H2O (R03084, EC 4.2.1.10). Catalysed by 3-dehydroquinate dehydratase II: aroQ (HZU40_13235).
Shikimate 3-phosphate => 5-O-(1-Carboxyvinyl)-3-phosphoshikimate. Phosphoenolpyruvate + Shikimate 3-phosphate <=> Orthophosphate + 5-O-(1-Carboxyvinyl)-3-phosphoshikimate (R03460, EC 2.5.1.19). Catalysed by 3-phosphoshikimate 1-carboxyvinyltransferase: aroA (HZU40_13045).
5-O-(1-Carboxyvinyl)-3-phosphoshikimate => Chorismate. 5-O-(1-Carboxyvinyl)-3-phosphoshikimate <=> Chorismate + Orthophosphate (R01714, EC 4.2.3.5). Catalysed by chorismate synthase: aroC (HZU40_18235).
D-Glyceraldehyde 3-phosphate <=> 3-Phospho-D-glyceroyl phosphate. D-Glyceraldehyde 3-phosphate + Orthophosphate + NAD+ <=> 3-Phospho-D-glyceroyl phosphate + NADH + H+ (R01061, EC 1.2.1.12). Catalysed by glyceraldehyde 3-phosphate dehydrogenase (phosphorylating): gap (HZU40_18575).
D-Erythrose 4-phosphate + D-Fructose 6-phosphate <=> Sedoheptulose 7-phosphate + D-Glyceraldehyde 3-phosphate. Sedoheptulose 7-phosphate + D-Glyceraldehyde 3-phosphate <=> D-Erythrose 4-phosphate + D-Fructose 6-phosphate (R08575, EC 2.2.1.2). Catalysed by transaldolase: tal (HZU40_18620).
D-Xylulose 5-phosphate <=> D-Ribulose 5-phosphate. D-Ribulose 5-phosphate <=> D-Xylulose 5-phosphate (R01529, EC 5.1.3.1). Catalysed by ribulose-phosphate 3-epimerase: rpe (HZU40_06480), rpe (HZU40_18460).
D-Fructose 1,6-bisphosphate <=> D-Glyceraldehyde 3-phosphate. D-Fructose 1,6-bisphosphate <=> Glycerone phosphate + D-Glyceraldehyde 3-phosphate (R01068, EC 4.1.2.13). Catalysed by fructose-bisphosphate aldolase, class II: fbaA (HZU40_03925), fbaA (HZU40_08005).
(R)-2-Methylmalate => 2-Methylmaleate. (R)-2-Methylmalate <=> 2-Methylmaleate + H2O (R03896, EC 4.2.1.35). Catalysed by 3-isopropylmalate/(R)-2-methylmalate dehydratase large subunit: leuC (HZU40_15490); 3-isopropylmalate/(R)-2-methylmalate dehydratase small subunit: leuD (HZU40_15495).
2-Methylmaleate => D-erythro-3-Methylmalate. 2-Methylmaleate + H2O <=> D-erythro-3-Methylmalate (R03898, EC 4.2.1.35). Catalysed by 3-isopropylmalate/(R)-2-methylmalate dehydratase large subunit: leuC; 3-isopropylmalate/(R)-2-methylmalate dehydratase small subunit: leuD.
O-Phospho-L-serine => L-Serine. O-Phospho-L-serine + H2O <=> L-Serine + Orthophosphate (R00582, EC 3.1.3.3). Catalysed by phosphoserine phosphatase: serB (HZU40_15195).
Prephenate => Phenylpyruvate. Prephenate <=> Phenylpyruvate + H2O + CO2 (R01373, EC 4.2.1.51). Catalysed by prephenate dehydratase: pheA (HZU40_01920).
L-Arogenate => L-Phenylalanine. L-Arogenate <=> L-Phenylalanine + H2O + CO2 (R00691, EC 4.2.1.51). Catalysed by prephenate dehydratase: pheA.
Phosphoribosyl-AMP => 5-(5-Phospho-D-ribosylaminoformimino)-1-(5-phosphoribosyl)-imidazole-4-carboxamide. Phosphoribosyl-AMP + H2O <=> 5-(5-Phospho-D-ribosylaminoformimino)-1-(5-phosphoribosyl)-imidazole-4-carboxamide (R04037, EC 3.5.4.19). Catalysed by phosphoribosyl-AMP cyclohydrolase: hisI (HZU40_19165).
N-(5'-Phospho-D-1'-ribulosylformimino)-5-amino-1-(5''-phospho-D-ribosyl)-4-imidazolecarboxamide => D-erythro-1-(Imidazol-4-yl)glycerol 3-phosphate. N-(5'-Phospho-D-1'-ribulosylformimino)-5-amino-1-(5''-phospho-D-ribosyl)-4-imidazolecarboxamide + L-Glutamine <=> D-erythro-1-(Imidazol-4-yl)glycerol 3-phosphate + 1-(5'-Phosphoribosyl)-5-amino-4-imidazolecarboxamide + L-Glutamate (R04558, EC 4.3.2.10). Catalysed by imidazole glycerol-phosphate synthase subunit HisF: hisF (HZU40_19160); imidazole glycerol-phosphate synthase subunit HisH: hisH (HZU40_19145).
L-Histidinol phosphate => L-Histidinol. L-Histidinol phosphate + H2O <=> L-Histidinol + Orthophosphate (R03013, EC 3.1.3.15). Catalysed by histidinol-phosphatase: hisN (HZU40_13895).
3-Methyl-2-oxobutanoic acid => alpha-Isopropylmalate. alpha-Isopropylmalate + CoA <=> Acetyl-CoA + 3-Methyl-2-oxobutanoic acid + H2O (R01213, EC 2.3.3.13). Catalysed by 2-isopropylmalate synthase: leuA (HZU40_01170).
alpha-Isopropylmalate => (2R,3S)-3-Isopropylmalate. (2R,3S)-3-Isopropylmalate <=> alpha-Isopropylmalate (R10170, EC 4.2.1.33). Catalysed by 3-isopropylmalate/(R)-2-methylmalate dehydratase large subunit: leuC; 3-isopropylmalate/(R)-2-methylmalate dehydratase small subunit: leuD.
L-Aspartate => L-Asparagine. ATP + L-Aspartate + L-Glutamine + H2O <=> AMP + Diphosphate + L-Asparagine + L-Glutamate (R00578, EC 6.3.5.4). Catalysed by asparagine synthase (glutamine-hydrolysing): asnB (HZU40_24230), asnB (HZU40_32685).
L-Glutamate => L-Glutamine. ATP + L-Glutamate + Ammonia <=> ADP + Orthophosphate + L-Glutamine (R00253, EC 6.3.1.2). Catalysed by glutamine synthetase: glnT (HZU40_01130), glnA (HZU40_24385).
L-Glutamine => L-Glutamate. 2 L-Glutamate + NADP+ <=> L-Glutamine + 2-Oxoglutarate + NADPH + H+ (R00114, EC 1.4.1.13). Catalysed by glutamate synthase (NADPH) large chain: gltB (HZU40_02115), gltB (HZU40_23900).
L-Histidinol => L-Histidine. L-Histidinol + 2 NAD+ + H2O <=> L-Histidine + 2 NADH + 2 H+ (R01158, EC 1.1.1.23). Catalysed by histidinol dehydrogenase: hisD (HZU40_19130).

## Modules complete in this genome
Valine/isoleucine biosynthesis, pyruvate => valine / 2-oxobutanoate => isoleucine (M00019)
Shikimate pathway, phosphoenolpyruvate + erythrose-4P => chorismate (M00022)
Histidine biosynthesis, PRPP => histidine (M00026)
Ornithine biosynthesis, glutamate => ornithine (M00028)
Citrate cycle, first carbon oxidation, oxaloacetate => 2-oxoglutarate (M00010)
Glycolysis, core module involving three-carbon compounds (M00002)
Pentose phosphate pathway, non-oxidative phase, fructose-6P => ribose-5P (M00007)
Lysine biosynthesis, succinyl-DAP pathway, aspartate => lysine (M00016)
Isoleucine biosynthesis, threonine => 2-oxobutanoate => isoleucine (M00570)
Leucine biosynthesis, 2-oxoisovalerate => 2-oxoisocaproate (M00432)
